Pathway: Amino sugar and nucleotide sugar metabolism - Staphylococcus aureus subsp. aureus NCTC8325
KEGG pathway sao00520
Organism: Staphylococcus aureus subsp. aureus NCTC8325 (Prokaryotes > Bacteria > Bacilli > Staphylococcus)
Derived from the reference map by orthology, which does not show that the pathway is active here.
Class: Metabolism > Glycan biosynthesis and metabolism

## UDP-MurNAc biosynthesis, Fru-6P => UDP-MurNAc (module M00995, complete in this genome)
(1) D-Fructose 6-phosphate => D-Glucosamine 6-phosphate. L-Glutamine + D-Fructose 6-phosphate <=> L-Glutamate + D-Glucosamine 6-phosphate (R00768, EC 2.6.1.16). Catalysed by glutamine---fructose-6-phosphate transaminase (isomerizing): SAOUHSC_02399.
(2) D-Glucosamine 6-phosphate <=> alpha-D-Glucosamine 1-phosphate. alpha-D-Glucosamine 1-phosphate <=> D-Glucosamine 6-phosphate (R02060, EC 5.4.2.10). Catalysed by phosphoglucosamine mutase: glmM (SAOUHSC_02405).
(3) alpha-D-Glucosamine 1-phosphate => N-Acetyl-alpha-D-glucosamine 1-phosphate. Acetyl-CoA + alpha-D-Glucosamine 1-phosphate <=> CoA + N-Acetyl-alpha-D-glucosamine 1-phosphate (R05332, EC 2.3.1.157). Catalysed by bifunctional UDP-N-acetylglucosamine pyrophosphorylase / glucosamine-1-phosphate N-acetyltransferase: glmU (SAOUHSC_00471).
(4) N-Acetyl-alpha-D-glucosamine 1-phosphate => UDP-N-acetyl-alpha-D-glucosamine. UTP + N-Acetyl-alpha-D-glucosamine 1-phosphate <=> Diphosphate + UDP-N-acetyl-alpha-D-glucosamine (R00416, EC 2.7.7.23). Catalysed by bifunctional UDP-N-acetylglucosamine pyrophosphorylase / glucosamine-1-phosphate N-acetyltransferase: glmU.
(5) UDP-N-acetyl-alpha-D-glucosamine => UDP-N-acetyl-3-(1-carboxyvinyl)-D-glucosamine. Phosphoenolpyruvate + UDP-N-acetyl-alpha-D-glucosamine <=> UDP-N-acetyl-3-(1-carboxyvinyl)-D-glucosamine + Orthophosphate (R00660, EC 2.5.1.7). Catalysed by UDP-N-acetylglucosamine 1-carboxyvinyltransferase: SAOUHSC_02337, SAOUHSC_02365.
(6) UDP-N-acetyl-3-(1-carboxyvinyl)-D-glucosamine => UDP-N-acetylmuramate. UDP-N-acetylmuramate + NAD+ <=> UDP-N-acetyl-3-(1-carboxyvinyl)-D-glucosamine + NADH + H+ (R03191, EC 1.3.1.98). Catalysed by UDP-N-acetylmuramate dehydrogenase: murB (SAOUHSC_00752). Alternatively: UDP-N-acetylmuramate + NADP+ <=> UDP-N-acetyl-3-(1-carboxyvinyl)-D-glucosamine + NADPH + H+ (R03192, EC 1.3.1.98). Catalysed by UDP-N-acetylmuramate dehydrogenase: murB.

## UDP-Glc biosynthesis, Glc => UDP-Glc (module M00549, complete in this genome)
(1) alpha-D-Glucose => alpha-D-Glucose 6-phosphate. ATP + alpha-D-Glucose <=> ADP + alpha-D-Glucose 6-phosphate (R01786, EC 2.7.1.2). Catalysed by glucokinase: SAOUHSC_01646.
(2) alpha-D-Glucose 6-phosphate <=> D-Glucose 1-phosphate. D-Glucose 1-phosphate <=> alpha-D-Glucose 6-phosphate (R00959, EC 5.4.2.2). Catalysed by phosphoglucomutase: SAOUHSC_02793.
(3) D-Glucose 1-phosphate <=> UDP-glucose. UTP + D-Glucose 1-phosphate <=> Diphosphate + UDP-glucose (R00289, EC 2.7.7.9). Catalysed by UTP--glucose-1-phosphate uridylyltransferase: SAOUHSC_02801.

## Further reactions
* D-Fructose 6-phosphate <=> D-Mannose 6-phosphate. D-Mannose 6-phosphate <=> D-Fructose 6-phosphate (R00772, EC 5.3.1.8). Catalysed by mannose-6-phosphate isomerase: SAOUHSC_02385, SAOUHSC_02976.
* UDP-glucose <=> UDP-alpha-D-galactose (R00291, EC 5.1.3.2). Catalysed by UDP-glucose 4-epimerase: SAOUHSC_00088.
* D-Glucosamine 6-phosphate => D-Fructose 6-phosphate. D-Glucosamine 6-phosphate + H2O <=> D-Fructose 6-phosphate + Ammonia (R00765, EC 3.5.99.6). Catalysed by glucosamine-6-phosphate deaminase: SAOUHSC_00552.
* UDP-N-acetyl-alpha-D-glucosamine <=> UDP-N-acetyl-D-mannosamine (R00420, EC 5.1.3.14). Catalysed by UDP-N-acetylglucosamine 2-epimerase (non-hydrolysing): SAOUHSC_00129, SAOUHSC_02352.
* N-Acetyl-D-mannosamine 6-phosphate <=> N-Acetyl-D-glucosamine 6-phosphate. N-Acetyl-D-glucosamine 6-phosphate <=> N-Acetyl-D-mannosamine 6-phosphate (R02087, EC 5.1.3.9). Catalysed by N-acylglucosamine-6-phosphate 2-epimerase: SAOUHSC_00298.
* N-Acetyl-D-glucosamine 6-phosphate => D-Glucosamine 6-phosphate. N-Acetyl-D-glucosamine 6-phosphate + H2O <=> D-Glucosamine 6-phosphate + Acetate (R02059, EC 3.5.1.25). Catalysed by N-acetylglucosamine-6-phosphate deacetylase: SAOUHSC_00710.
* N-Acetyl-D-glucosamine => N-Acetyl-D-glucosamine 6-phosphate. Protein N(pi)-phospho-L-histidine + N-Acetyl-D-glucosamine <=> Protein histidine + N-Acetyl-D-glucosamine 6-phosphate (R05199, EC 2.7.1.193). Catalysed by sugar PTS system EIIA component: SAOUHSC_01430; N-acetylglucosamine PTS system EIICBA or EIICB component: SAOUHSC_01836.
* N-Acetylmuramic acid 6-phosphate <=> N-Acetyl-D-glucosamine 6-phosphate. (R)-Lactate + N-Acetyl-D-glucosamine 6-phosphate <=> N-Acetylmuramic acid 6-phosphate + H2O (R08555, EC 4.2.1.126). Catalysed by N-acetylmuramic acid 6-phosphate etherase: murQ (SAOUHSC_00157).
* N-Acetylmuramate => N-Acetylmuramic acid 6-phosphate. N-Acetylmuramate + Protein N(pi)-phospho-L-histidine <=> N-Acetylmuramic acid 6-phosphate + Protein histidine (R08559, EC 2.7.1.192). Catalysed by sugar PTS system EIIA component: SAOUHSC_01430.
* alpha-D-Glucose 6-phosphate <=> beta-D-Fructose 6-phosphate (R02740, EC 5.3.1.9). Catalysed by glucose-6-phosphate isomerase: pgi (SAOUHSC_00900).
* alpha-D-Glucose 6-phosphate <=> D-Fructose 6-phosphate (R13199, EC 5.3.1.9). Catalysed by glucose-6-phosphate isomerase: pgi.
* D-Fructose => D-Fructose 6-phosphate. ATP + D-Fructose <=> ADP + D-Fructose 6-phosphate (R00760, EC 2.7.1.4). Catalysed by fructokinase: SAOUHSC_02267.
* D-Glucose => alpha-D-Glucose 6-phosphate. Protein N(pi)-phospho-L-histidine + D-Glucose <=> Protein histidine + alpha-D-Glucose 6-phosphate (R02738, EC 2.7.1.199). Catalysed by sugar PTS system EIIA component: SAOUHSC_01430; maltose/glucose PTS system EIICB component: SAOUHSC_00209; glucose PTS system EIICBA or EIICB component: SAOUHSC_00155, SAOUHSC_02848.

## Compounds on the reference map, across all species
UDP-glucose; D-Glucose; UDP-N-acetyl-alpha-D-glucosamine; UDP-alpha-D-galactose; D-Fructose 6-phosphate; D-Fructose; GDP-mannose; D-Glucose 1-phosphate; N-Acetyl-D-glucosamine; D-Mannose; UDP-glucuronate; D-Xylose; UDP-D-xylose; D-Glucuronate; UDP-N-acetyl-D-galactosamine; D-Arabinose; L-Arabinose; alpha-D-Glucose; D-Mannose 6-phosphate; GDP-L-fucose; D-Glucosamine; D-Galacturonate; D-Glucosamine 6-phosphate; N-Acetyl-D-glucosamine 6-phosphate; GDP-glucose; alpha-D-Galactose 1-phosphate; Chitin; ADP-glucose; CDP-glucose; UDP-D-galacturonate; D-Mannose 1-phosphate; N-Acetyl-D-mannosamine; alpha-D-Glucose 6-phosphate; Pectin; Chitosan; dTDP-glucose; UDP-L-arabinose; GDP-D-mannuronate; alpha-D-Galactose; L-Fucose; UDP-N-acetylmuramate; N-Acetyl-D-galactosamine; UDP-N-acetyl-D-mannosamine; UDP-apiose; Chitobiose; D-Galactosamine; GDP-L-galactose; 1,4-beta-D-Xylan; Arabinan; N-Acetylmuramate; L-Fucose 1-phosphate; UDP-alpha-D-galactofuranose; alpha-D-Xylose 1-phosphate; beta-L-Arabinose 1-phosphate; 1-Phospho-alpha-D-galacturonate; N-Acetyl-D-mannosamine 6-phosphate; N-Acetyl-alpha-D-glucosamine 1-phosphate; UDP-N-acetyl-3-(1-carboxyvinyl)-D-glucosamine; D-Glucuronate 1-phosphate; D-Glucosaminide; alpha-D-Glucosamine 1-phosphate; N-Acetyl-D-galactosamine 6-phosphate; D-Galactosamine 6-phosphate; UDP-6-sulfoquinovose; GDP-L-gulose; alpha-D-Arabinopyranose 1-phosphate; N-Acetylmuramic acid 6-phosphate; GDP-D-arabinopyranose; N-Acetyl-alpha-D-galactosamine 1-phosphate; UDP-L-arabinofuranose; 1,6-Anhydro-N-acetyl-beta-muramate; N-Acetylmuramic acid alpha-1-phosphate; alpha-D-Galactosamine 1-phosphate

## Modules complete in this genome
* UDP-Glc biosynthesis, Glc => UDP-Glc (M00549)
* UDP-GlcNAc biosynthesis, prokaryotes, Fru-6P => UDP-GlcNAc (M00909)
* UDP-MurNAc biosynthesis, Fru-6P => UDP-MurNAc (M00995)

## Related pathways
* Glycolysis / Gluconeogenesis; Pentose and glucuronate interconversions; Fructose and mannose metabolism; Galactose metabolism; Ascorbate and aldarate metabolism; Starch and sucrose metabolism; Streptomycin biosynthesis; Biosynthesis of various nucleotide sugars; Peptidoglycan biosynthesis
